beta-Alanine metabolism in an organism or community that the file does not name
Subsystem of 1496.3066.PATRIC.KEGGprot.bhi (csbl/cdifficile_diet_interactions), a genome-scale metabolic model of an organism or community that the file does not name. It holds 4 reactions and 4 genes.
The model file names no subsystems; reactions are grouped by the subsystem or pathway that their identifiers have in BiGG, VMH, KEGG or MetaCyc, so a group may be only a fragment of its pathway.
Gene identifiers with a prefix, such as cdc:CD196_2070, appear to be sequence matches in KEGG and can belong to other species.

reaction | equation | compartment | EC | gene rule | PMID
rxn31895_c: 3-aminopropanal:NAD+ oxidoreductase | 3-Aminopropanal + H2O + NAD <=> beta-Alanine + NADH + 2 H+ | cytosol | 1.2.1.-, 1.2.1.19, 1.2.1.3 | cdc:CD196_2070 | -
rxn28267_c: 3-Aminopropanoate:2-oxoglutarate aminotransferase | 2-Oxoglutarate + beta-Alanine <=> L-Glutamate + 3-Oxopropanoate | cytosol | 2.6.1.19, 2.6.1.55 | cdf:CD630_21580 | -
rxn35352_c: Pantoate:Beta-Alanine Ligase (Amp-Forming) | ATP + beta-Alanine + Pantoate => PPi + AMP + 2 H+ + PAN | cytosol | 6.3.2.1 | cdf:CD630_15120 | -
rxn32155_c: Propanoyl-Coa:(Acceptor) 2,3-Oxidoreductase | Acrylyl-CoA + FADH2 => FAD + Propionyl-CoA | cytosol | 1.3.99.3 | psyt:DSAG12_01122 | -

Genes: cdc:CD196_2070, psyt:DSAG12_01122, cdf:CD630_21580, cdf:CD630_15120